One subsystem of AGORA2 Haemophilus haemolyticus M21639, a genome-scale metabolic model of Haemophilus haemolyticus M21639, version 2.01: 4 reactions and 7 genes.
Reactions are grouped by the subsystem they have in other AGORA2 strains.

reaction | equation | compartment | EC | gene rule | PMID
Adenine Phosphoribosyltransferase | Adenine + 5-Phospho-alpha-D-ribose 1-diphosphate → AMP + Diphosphate | cytoplasm | 2.4.2.7, 2.4.2.8 | GGE_RS07700 or WP_005642172.1 | -
Guanine Phosphoribosyltransferase | Guanine + 5-Phospho-alpha-D-ribose 1-diphosphate → GMP + Diphosphate | cytoplasm | 2.4.2.22, 2.4.2.7, 2.4.2.8 | GGE_RS11425 or GGE_RS02305 | -
Hypoxanthine Phosphoribosyltransferase (Hypoxanthine) | Hypoxanthine + 5-Phospho-alpha-D-ribose 1-diphosphate → IMP + Diphosphate | cytoplasm | 2.4.2.8 | GGE_RS11425 | -
uracil phosphoribosyltransferase | 5-Phospho-alpha-D-ribose 1-diphosphate + uracil → Diphosphate + UMP | cytoplasm | 2.4.2.9 | GGE_RS04085 and (WP_005642174.1 or GGE_RS04085 or GGE_RS07710) | -

Genes: GGE_RS07700, WP_005642172.1, GGE_RS11425, GGE_RS02305, GGE_RS04085, WP_005642174.1, GGE_RS07710

Subsystem: Nucleotide salvage pathway